One subsystem of EMBL GEMs Acaryochloris marina MBIC11017, a genome-scale metabolic model of Acaryochloris marina MBIC11017: 25 reactions and 33 genes.
The model file names no subsystems; reactions are grouped by the subsystem or pathway that their identifiers have in BiGG, VMH, KEGG or MetaCyc, so a group may be only a fragment of its pathway.

- Ethanol + Nicotinamide adenine dinucleotide phosphate ⇌ Acetaldehyde + H+ + Nicotinamide adenine dinucleotide phosphate - reduced in the cytosol. Alcohol dehydrogenase (ethanol, NADP) (EC 1.1.1.1, 1.1.1.184, 1.1.1.2), encoded by WP_012165069.1.
- D-Glycerate 2-phosphate ⇌ H2O + Phosphoenolpyruvate in the cytosol. Enolase (EC 4.2.1.11), encoded by WP_012164319.1.
- ADP + H+ + Phosphoenolpyruvate → ATP + Pyruvate in the cytosol. Pyruvate kinase (EC 2.7.1.40), encoded by WP_012163714.1 or WP_041658777.1 or WP_083776691.1.
- L-Lactate + Nicotinamide adenine dinucleotide ⇌ H+ + Nicotinamide adenine dinucleotide - reduced + Pyruvate in the cytosol. L-lactate dehydrogenase (EC 1.1.1.27), encoded by WP_012165263.1.
- Coenzyme A + Nicotinamide adenine dinucleotide + Pyruvate → Acetyl-CoA + CO2 + Nicotinamide adenine dinucleotide - reduced in the cytosol. Pyruvate dehydrogenase (EC 2.3.1.12), encoded by WP_010469156.1 and WP_012163956.1 and WP_012164665.1.
- Coenzyme A + Pyruvate + 2 Oxidized ferredoxin → Acetyl-CoA + CO2 + H+ + 2 Reduced ferredoxin in the cytosol. Pyruvate-ferredoxin oxidoreductase (EC 1.2.7.1, 1.2.7.11), encoded by WP_012167642.1.
- ATP + H2O + Pyruvate → AMP + 2 H+ + Phosphoenolpyruvate + Phosphate in the cytosol. Phosphoenolpyruvate synthase (EC 2.7.9.2), encoded by WP_012162830.1 or WP_012167722.1.
- D-Glucose 1-phosphate + H2O → D-Glucose + Phosphate in the periplasm. Glucose-1-phosphatase (EC 3.1.3.10), encoded by WP_012162768.1.
- Beta D glucose 6 phosphate ⇌ D-Fructose 6-phosphate in the cytosol. Glucose 6 phosphate isomerase (EC 5.3.1.9), encoded by WP_012164582.1.
- D-Fructose 6-phosphate ⇌ Dihydroxyacetone + Glyceraldehyde 3-phosphate in the cytosol. Fructose 6-phosphate aldolase (EC 4.1.2), no gene assigned.
- D-Fructose 1,6-bisphosphate ⇌ Dihydroxyacetone phosphate + Glyceraldehyde 3-phosphate in the cytosol. Fructose-bisphosphate aldolase (EC 4.1.2.13), encoded by WP_010478097.1.
- Dihydroxyacetone phosphate ⇌ Glyceraldehyde 3-phosphate in the cytosol. Triose-phosphate isomerase (EC 5.3.1.1), encoded by WP_012164693.1.
- Glyceraldehyde 3-phosphate + Nicotinamide adenine dinucleotide + Phosphate ⇌ 3-Phospho-D-glyceroyl phosphate + H+ + Nicotinamide adenine dinucleotide - reduced in the cytosol. Glyceraldehyde-3-phosphate dehydrogenase (EC 1.2.1.59), encoded by WP_041659066.1.
- 3-Phospho-D-glyceroyl phosphate + H+ + Nicotinamide adenine dinucleotide phosphate - reduced → Glyceraldehyde 3-phosphate + Nicotinamide adenine dinucleotide phosphate + Phosphate in the cytosol. Glyceraldehyde-3-phosphate dehydrogenase (NAD(P)+) (phosphorylating) (EC 1.2.1.59), encoded by WP_012164673.1.
- 3-Phospho-D-glycerate + ATP ⇌ 3-Phospho-D-glyceroyl phosphate + ADP in the cytosol. Phosphoglycerate kinase (EC 2.7.2.3), encoded by WP_012161281.1.
- ATP + D-Fructose 6-phosphate → ADP + D-Fructose 1,6-bisphosphate + H+ in the cytosol. Phosphofructokinase (EC 2.7.1.11), encoded by WP_012164288.1.
- D-Fructose 1,6-bisphosphate + H2O → D-Fructose 6-phosphate + Phosphate in the cytosol. Fructose-bisphosphatase (EC 3.1.3.11), encoded by WP_012163312.1 or WP_012165917.1 or WP_012166429.1.
- D-Glucose 6-phosphate ⇌ D-Fructose 6-phosphate in the cytosol. Glucose-6-phosphate isomerase (EC 5.3.1.9), encoded by WP_012164582.1.
- ATP + D-Glucose → ADP + D-Glucose 6-phosphate + H+ in the cytosol. Hexokinase (D-glucose:ATP) (EC 2.7.1.2), encoded by WP_012160841.1 or WP_012163349.1.
- D-Glycerate 2-phosphate ⇌ 3-Phospho-D-glycerate in the cytosol. Phosphoglycerate mutase (EC 5.4.2.12), encoded by WP_012162183.1 or WP_012163966.1 or WP_012164691.1.
- Glycogen → Branching glycogen in the cytosol. 1,4-alpha-glucan branching enzyme (glycogen -> bglycogen) (EC 2.4.1.18), encoded by WP_012161599.1.
- Branching glycogen + Phosphate → D-Glucose 1-phosphate in the cytosol. Glycogen phosphorylase (EC 2.4.1.1), encoded by WP_012162616.1.
- ATP + D-Glucose 1-phosphate + H+ → ADPglucose + Diphosphate in the cytosol. Glucose-1-phosphate adenylyltransferase (EC 2.7.7.27), encoded by WP_012162768.1.
- ADPglucose → ADP + Glycogen + H+ in the cytosol. Glycogen synthase (ADPGlc) (EC 2.4.1.21), encoded by WP_012161622.1 or WP_012162532.1.
- Glycogen + Phosphate → D-Glucose 1-phosphate in the cytosol. Glycogen phosphorylase, encoded by WP_012160798.1 or WP_012161599.1 or WP_012162616.1.

Genes: WP_012165069.1, WP_012164319.1, WP_010478097.1, WP_012163312.1, WP_012165917.1, WP_012166429.1, WP_012162768.1, WP_012164582.1, WP_041659066.1, WP_012164673.1, WP_012161599.1, WP_012160798.1, WP_012162616.1, WP_012161622.1, WP_012162532.1, WP_012160841.1, WP_012163349.1, WP_012165263.1, WP_010469156.1, WP_012163956.1, WP_012164665.1, WP_012164288.1, WP_012161281.1, WP_012162183.1, WP_012163966.1, WP_012164691.1, WP_012167642.1, WP_012162830.1, WP_012167722.1, WP_012163714.1, WP_041658777.1, WP_083776691.1, WP_012164693.1

Subsystem: Glycolysis / Gluconeogenesis